Reactions with no subsystem in an organism or community that the file does not name (part 3 of 4)
Subsystem of HS (PaulineGHG/aucomana), a genome-scale metabolic model of an organism or community that the file does not name. It holds 850 reactions and 863 genes.

reaction | equation | compartment | EC | gene rule | PMID
retron EC67 DNA adenine methylase | S-adenosyl-L-methionine + an adenine in DNA => S-adenosyl-L-homocysteine + an N6-methyladenine in DNA + H+ | cytosol | - | (EcHS_A3583) or (EcHS_A3455) or (EcHS_A2482) or (EcHS_A0917) | -
alkylated DNA repair protein AlkB | an N3-methylcytosine in DNA + 2-oxoglutarate + dioxygen => a cytosine in DNA + CO2 + formaldehyde + succinate + H+ | cytosol | - | EcHS_A2351 | -
DNA-cytosine methyltransferase | S-adenosyl-L-methionine + a cytosine in DNA => a 5-methylcytosine in DNA + S-adenosyl-L-homocysteine + H+ | cytosol | - | (EcHS_A3455) or (EcHS_A2063) | -
alkylated DNA repair protein AlkB | 1-methyl-dAMP + 2-oxoglutarate + dioxygen => succinate + CO2 + dAMP + formaldehyde | cytosol | - | EcHS_A2351 | -
alkylated DNA repair protein AlkB | 1-methyl-dATP + 2-oxoglutarate + dioxygen => dATP + formaldehyde + succinate + CO2 | cytosol | - | EcHS_A2351 | -
RXN-14290 | dATP + 2 hydroxyl radical => 2-hydroxy-dATP + H2O | cytosol | - | - | -
CTP pyrophosphohydrolase | 2-hydroxy-dATP + H2O => 2-hydroxy-dAMP + diphosphate + H+ | cytosol | - | EcHS_A1843 | -
dATP pyrophosphohydrolase | H2O + dATP => dAMP + diphosphate + H+ | cytosol | - | EcHS_A1958 | -
alkylated DNA repair protein AlkB | N1-methyladenine + dioxygen + 2-oxoglutarate => adenine + CO2 + succinate + formaldehyde | cytosol | - | EcHS_A2351 | -
RXN-15139 | 2 hydroxyl radical + adenine => isoguanine + H2O | cytosol | - | - | -
alkylated DNA repair protein AlkB | an N1-ethyladenine in DNA + 2-oxoglutarate + dioxygen => an adenine in DNA + acetaldehyde + succinate + CO2 | cytosol | - | EcHS_A2351 | -
cobinamide kinase/cobinamide phosphate guanyltransferase | adenosylcobinamide + GTP => adenosyl-cobinamide phosphate + GDP + H+ | cytosol | - | EcHS_A2116 | -
2',3'-cyclic-nucleotide 2'-phosphodiesterase | guanosine 2',3'-cyclic monophosphate + H2O => guanosine 3'-monophosphate + H+ | cytosol | - | EcHS_A4467 | -
glycerophosphoryl diester phosphodiesterase | glycerophosphoglycerol + H2O => glycerol + sn-glycerol 3-phosphate + H+ | cytosol | - | (EcHS_A2379) or (EcHS_A3646) | -
glycerol-3-phosphate dehydrogenase | sn-glycerol 3-phosphate + ubiquinone-8 => ubiquinol-8 + glycerone phosphate | cytosol | - | (EcHS_A2384) or (EcHS_A3623) or (EcHS_A2382) or (EcHS_A2383) | -
sn-glycerol 3-phosphate:ubiquinone oxidoreductase | ubiquinone-6 + sn-glycerol 3-phosphate => ubiquinol-6 + glycerone phosphate | cytosol | - | (EcHS_A2384) or (EcHS_A2382) or (EcHS_A2383) or (EcHS_A3623) | -
2',3'-cyclic-nucleotide 2'-phosphodiesterase | uridine 2'3'-cyclic monophosphate + H2O => uridine 3'-monophosphate + H+ | cytosol | - | EcHS_A4467 | -
L-Arabitol:NAD+ 1-oxidoreductase | L-arabinitol + NAD+ <=> aldehydo-L-arabinose + NADH + H+ | cytosol | - | EcHS_A0211 | -
2',3'-cyclic-nucleotide 2'-phosphodiesterase | cytidine 2',3'-cyclic monophosphate + H2O => cytidine-3'-monophosphate + H+ | cytosol | - | EcHS_A4467 | -
2',3'-cyclic-nucleotide 2'-phosphodiesterase | adenosine 2',3'-cyclic monophosphate + H2O => adenosine 3'-monophosphate + H+ | cytosol | - | EcHS_A4467 | -
pyruvate kinase I | phosphoenolpyruvate + GDP + H+ => pyruvate + GTP | cytosol | - | (EcHS_A1757) or (EcHS_A1947) | -
cytosine deaminase | H+ + 5-fluorocytosine + H2O => 5-fluorouracil + ammonium | cytosol | - | EcHS_A0402 | -
glycerophosphoryl diester phosphodiesterase | glycerophosphoserine + H2O => sn-glycerol 3-phosphate + L-serine + H+ | cytosol | - | (EcHS_A2379) or (EcHS_A3646) | -
L-serine ammonia-lyase | L-serine => ammonium + pyruvate | cytosol | - | (EcHS_A3300) or (EcHS_A2941) or (EcHS_A1904) | -
2,3-dihydroxybenzoate:L-serine ligase | 3 L-serine + 3 2,3-dihydroxybenzoate + 6 ATP => 6 AMP + enterobactin + 6 diphosphate + 3 H+ | cytosol | - | (EcHS_A0645) or (EcHS_A0636) or (EcHS_A0646) | -
enterochelin esterase | enterobactin + H2O => N-(2,3-dihydroxybenzoyl)-L-serine trimer + H+ | cytosol | - | EcHS_A0634 | -
enterochelin esterase | N-(2,3-dihydroxybenzoyl)-L-serine trimer + H2O => N-(2,3-dihydroxybenzoyl)-L-serine + N-(2,3-dihydroxybenzoyl)-L-serine dimer + H+ | cytosol | - | EcHS_A0634 | -
enterochelin esterase | N-(2,3-dihydroxybenzoyl)-L-serine dimer + H2O => 2 N-(2,3-dihydroxybenzoyl)-L-serine + H+ | cytosol | - | EcHS_A0634 | -
RXN-20002 | enterobactin + Fe3+ => iron(III)-enterobactin complex + 6 H+ | cytosol | - | - | -
enterobactin hydrolase | 3 H2O + enterobactin => 3 H+ + 3 N-(2,3-dihydroxybenzoyl)-L-serine | cytosol | - | EcHS_A0634 | -
RXN-19474 | a holo-[EntF L-seryl-carrier protein] + ATP + L-serine => a seryl-[EntF L-seryl-carrier protein] + AMP + diphosphate | cytosol | - | EcHS_A0646 | -
tryptophan synthase | (1S,2R)-1-C-(indol-3-yl)glycerol 3-phosphate + L-serine => L-tryptophan + H2O + D-glyceraldehyde 3-phosphate | cytosol | - | (EcHS_A1369) or (EcHS_A1370) | -
fructose-6-phosphate aldolase 1 | β-D-fructofuranose 6-phosphate <=> dihydroxyacetone + D-glyceraldehyde 3-phosphate | cytosol | - | (EcHS_A0883) or (EcHS_A4181) | -
PTS-dependent dihydroxyacetone kinase | an [HPr protein]-Nπ-phospho-L-histidine + dihydroxyacetone => an [HPr]-L-histidine + glycerone phosphate | cytosol | - | EcHS_A1302 | -
phosphoenolpyruvate-protein phosphotransferase | phosphoenolpyruvate + an [HPr]-L-histidine => pyruvate + an [HPr protein]-Nπ-phospho-L-histidine | cytosol | - | (EcHS_A2975) or (EcHS_A2551) or (EcHS_A4182) or (EcHS_A2520) | -
RXN-15083 | an [HPr protein]-Nπ-phospho-L-histidine [cytosol] + D-glucose [extracellular] => D-glucose 6-phosphate [cytosol] + an [HPr]-L-histidine [cytosol] | several | - | EcHS_A2552 | -
phosphoenolpyruvate-protein phosphotransferase | an [HPr]-L-histidine + a [PTS enzyme I]-Nπ-phospho-L-histidine => a [PTS enzyme I]-L-histidine + an [HPr protein]-Nπ-phospho-L-histidine | cytosol | - | (EcHS_A2975) or (EcHS_A2551) or (EcHS_A4182) or (EcHS_A2520) | -
RXN-15184 | an [HPr protein]-Nπ-phospho-L-histidine [cytosol] + N-acetyl-α-D-glucosamine [extracellular] => N-acetyl-α-D-glucosamine 6-phosphate [cytosol] + an [HPr]-L-histidine [cytosol] | several | - | EcHS_A3397 | -
PTS-dependent dihydroxyacetone kinase | phosphoenolpyruvate + an [HPr]-L-histidine => an [HPr protein]-Nπ-phospho-L-histidine + pyruvate | cytosol | - | EcHS_A1302 | -
RXN-15185 | N-acetyl-β-D-glucosamine [extracellular] + an [HPr protein]-Nπ-phospho-L-histidine [cytosol] => an [HPr]-L-histidine [cytosol] + N-acetyl-β-D-glucosamine 6-phosphate [cytosol] | several | - | EcHS_A3397 | -
transport of chitobiose | an [HPr protein]-Nπ-phospho-L-histidine [cytosol] + N,N'-diacetylchitobiose [extracellular] => N,N'-diacetylchitobiose 6'-phosphate [cytosol] + an [HPr]-L-histidine [cytosol] | several | - | EcHS_A1820 | -
D-mannitol PTS permease | D-mannitol [extracellular] + an [HPr protein]-Nπ-phospho-L-histidine [cytosol] => D-mannitol 1-phosphate [cytosol] + an [HPr]-L-histidine [cytosol] | several | - | (EcHS_A2839) or (EcHS_A2840) | -
TRANS-RXN-167 | an [HPr protein]-Nπ-phospho-L-histidine [cytosol] + N-Acetyl-D-glucosamine [extracellular] => an [HPr]-L-histidine [cytosol] + N-acetyl-D-glucosamine 6-phosphate [cytosol] | several | - | EcHS_A3397 | -
D-glucosamine transport via PEP:Pyr PTS | an [HPr protein]-Nπ-phospho-L-histidine [cytosol] + D-glucosamine [extracellular] => D-glucosamine 6-phosphate [cytosol] + an [HPr]-L-histidine [cytosol] | several | - | EcHS_A3397 | -
phosphoglucosamine mutase | a phosphorylated phosphoglucosamine mutase + D-glucosamine 6-phosphate <=> glucosamine 1,6-diphosphate + a phosphoglucosamine mutase | cytosol | - | EcHS_A3368 | -
phosphoglucosamine mutase | glucosamine 1,6-diphosphate + a phosphoglucosamine mutase <=> α-D-glucosamine 1-phosphate + a phosphorylated phosphoglucosamine mutase | cytosol | - | EcHS_A3368 | -
TRANS-RXN-169 | an [HPr protein]-Nπ-phospho-L-histidine [cytosol] + D-sorbitol [extracellular] => D-sorbitol 6-phosphate [cytosol] + an [HPr]-L-histidine [cytosol] | several | - | (EcHS_A2839) or (EcHS_A2840) | -
phosphoenolpyruvate-protein phosphotransferase | a [PTS enzyme I]-L-histidine + phosphoenolpyruvate => a [PTS enzyme I]-Nπ-phospho-L-histidine + pyruvate | cytosol | - | (EcHS_A2551) or (EcHS_A2975) or (EcHS_A4182) or (EcHS_A2520) | -
tryptophanase | L-tryptophan + H2O => indole + pyruvate + ammonium | cytosol | - | EcHS_A3922 | -
pyruvate kinase I | phosphoenolpyruvate + dADP + H+ => dATP + pyruvate | cytosol | - | (EcHS_A1757) or (EcHS_A1947) | -
cytosine deaminase | 5-methylcytosine + H2O + H+ => thymine + ammonium | cytosol | - | EcHS_A0402 | -
pyrimidine oxygenase | thymine + dioxygen + FMNH2 + NADH => (Z)-2-methylureidoacrylate + H2O + FMN + NAD+ + H+ | cytosol | - | EcHS_A1127 | -
RXN-20708 | FMN-N5-peroxide + thymine => (Z)-2-methylureidoacrylate + FMN-N5-oxide | cytosol | - | EcHS_A1127 | -
5,6-Dihydrothymine:NAD+ oxidoreductase | NAD+ + 5,6-dihydrothymine <=> NADH + H+ + thymine | cytosol | - | EcHS_A0485 | -
pyruvate kinase I | phosphoenolpyruvate + dGDP + H+ => pyruvate + dGTP | cytosol | - | (EcHS_A1947) or (EcHS_A1757) | -
deoxyguanosinetriphosphate triphosphohydrolase | H2O + dGTP => H+ + triphosphate + 2'-deoxyguanosine | cytosol | - | EcHS_A0164 | -
Nicotinate D-ribonucleotide phosphohydrolase | β-nicotinate D-ribonucleotide + H2O => β-D-ribosylnicotinate + phosphate | cytosol | - | (EcHS_A2440) or (EcHS_A4608) or (EcHS_A0557) | -
L-threonine 3-dehydrogenase | L-threonine + NAD+ => aminoacetone + CO2 + NADH | cytosol | - | EcHS_A3828 | -
N-acetylmuramoyl-L-alanine amidase | N-acetyl-α-D-muramoyl-L-alanine(1-) + H2O => L-alanine + N-acetyl-D-muramate | cytosol | - | (EcHS_A2572) or (EcHS_A2963) or (EcHS_A4411) or (EcHS_A0114) or (EcHS_A0971) | -
5-amino-4-imidazolecarboxamide phosphoribosyltransferase | 5-amino-4-imidazolecarboxyamide + 5-phospho-α-D-ribose 1-diphosphate => 5-amino-1-(5-phospho-D-ribosyl)imidazole-4-carboxamide + diphosphate | cytosol | - | EcHS_A0546 | -
maltodextrin glucosidase | maltoheptaose + H2O => maltohexaose + D-glucopyranose | cytosol | - | (EcHS_A3867) or (EcHS_A0473) | -
maltodextrin glucosidase | maltohexaose + H2O => D-glucopyranose + maltopentaose | cytosol | - | (EcHS_A3867) or (EcHS_A0473) | -
rxn02265 | preuroporphyrinogen => uroporphyrinogen-I + H2O | cytosol | - | - | -
uroporphyrinogen decarboxylase | uroporphyrinogen-I + 4 H+ => coproporphyrinogen I + 4 CO2 | cytosol | - | EcHS_A4231 | -
copper-exporting ATPase | Cu+ [cytosol] + ATP [cytosol] + H2O [cytosol] => Cu+ [extracellular] + ADP [cytosol] + phosphate [cytosol] + H+ [cytosol] | several | - | EcHS_A0563 | -
RXN-14727 | propionamide + H2O => propanoate + ammonium | cytosol | - | (EcHS_A4430) or (EcHS_A0247) or (EcHS_A3215) or (EcHS_A2963) or (EcHS_A0677) or (EcHS_A3168) or (EcHS_A1032) | -
Acetamide amidohydrolase | acetamide + H2O => acetate + ammonium | cytosol | - | (EcHS_A4430) or (EcHS_A3215) or (EcHS_A0247) or (EcHS_A2963) or (EcHS_A0677) or (EcHS_A3168) or (EcHS_A1032) | -
RXN-14806 | D-Arabinose <=> aldehydo-D-arabinose | cytosol | - | - | -
RXN-14850 | D-altropyranose <=> aldehydo-D-altrose | cytosol | - | - | -
RXN-14904 | α-D-ribofuranose <=> β-D-ribofuranose | cytosol | - | - | -
ribose pyranase | β-D-ribofuranose <=> aldehydo-D-ribose | cytosol | - | - | -
crotonobetainyl-CoA:carnitine CoA-transferase | crotonobetainyl-CoA + L-carnitine <=> (R)-carnitinyl-CoA + crotono-betaine | cytosol | - | EcHS_A0042 | -
L-fucose isomerase | D-altropyranose <=> keto-D-psicose | cytosol | - | EcHS_A2946 | -
RXN0-1241 | S-adenosyl-L-methionine + a [release factor]-L-glutamine => a [release factor]-N5-methyl-L-glutamine + S-adenosyl-L-homocysteine + H+ | cytosol | - | (EcHS_A1317) or (EcHS_A2482) | -
RXN-15041 | a D-aminoacyl-[tRNA] + H2O => a D-amino acid + an uncharged tRNA + H+ | cytosol | - | EcHS_A4112 | -
RXN-15149 | 1-aminocyclopropane-1-carboxylate <=> (2Z)-2-aminobut-2-enoate + H+ | cytosol | - | EcHS_A2018 | -
N-acetylneuraminate lyase | N-acetyl-β-neuraminate => N-acetyl-β-D-mannosamine + pyruvate | cytosol | - | EcHS_A3413 | -
alkanesulfonate monooxygenase, FMNH(2)-dependent | 3-(N-morpholino)propanesulfonate + FMNH2 + dioxygen => FMN + 2 H+ + 3-(N-morpholino)propanal + sulfite + H2O | cytosol | - | EcHS_A1044 | -
RXN-15843 | S-adenosyl-L-methionine + a cytosine2870 in 25S rRNA => S-adenosyl-L-homocysteine + a 5-methylcytosine2870 in 25S rRNA + H+ | cytosol | - | EcHS_A1926 | -
NADP-dependent l-serine/l-allo-threonine dehydrogenase ydfg | L-allo-threonine + NADP+ => L-2-amino-3-oxobutanoate + NADPH + H+ | cytosol | - | EcHS_A1629 | -
NADP-dependent l-serine/l-allo-threonine dehydrogenase ydfg | L-allo-threonine + NADP+ => aminoacetone + CO2 + NADPH | cytosol | - | EcHS_A1629 | -
holo-(acyl-carrier-protein) synthase | an apo-[LYS2 L-2-aminoadipyl-carrier-protein] + CoA => adenosine 3',5'-bisphosphate + a holo-[LYS2 L-2-aminoadipyl-carrier-protein] + H+ | cytosol | - | (EcHS_A3674) or (EcHS_A2718) | -
RXN-16765 | NADPH => 1,2-dihydro-β-NADP | cytosol | - | - | -
alpha-ribazole 5-phosphate phosphatase | α-ribazole 5'-phosphate + H2O => α-ribazole + phosphate | cytosol | - | EcHS_A0690 | -
N-acetylmuramoyl-L-alanine amidase | a peptidoglycan dimer with pentapeptide stems (meso-diaminopimelate containing) + H2O => a peptidoglycan dimer with pentapeptide stem (meso-diaminopimelate containing) + L-alanyl-γ-D-glutamyl-meso-2,6-diaminopimeloyl-D-alanyl-D-alanine | cytosol | - | (EcHS_A2572) or (EcHS_A4411) or (EcHS_A2963) or (EcHS_A0114) or (EcHS_A0971) | -
RXN-17099 | penicillin G + H2O => 6-aminopenicillanate + phenylacetate | cytosol | - | EcHS_A4575 | -
lipoate-protein ligase A | a [lipoyl-carrier protein]-L-lysine + (R)-lipoate + ATP => a [lipoyl-carrier protein]-N6-[(R)-lipoyl]-L-lysine + AMP + diphosphate + H+ | cytosol | - | EcHS_A4621 | -
lytic murein transglycosylase B | a mature peptidoglycan (meso-diaminopimelate containing) => a mature peptidoglycan strand (non-reducing terminus) + a mature peptidoglycan with (L-alanyl-γ-D-glutamyl-meso-2,6-diaminopimeloyl-D-alanine) tetrapeptide | cytosol | - | (EcHS_A2837) or (EcHS_A1295) or (EcHS_A0215) or (EcHS_A3124) or (EcHS_A2711) | -
lytic murein transglycosylase B | a nascent peptidoglycan (meso-DAP containing) => a nascent peptidoglycan (meso-DAP containing) with GlcNAc terminus + a mature peptidoglycan with (L-alanyl-γ-D-glutamyl-meso-2,6-diaminopimeloyl-D-alanine) tetrapeptide | cytosol | - | (EcHS_A2837) or (EcHS_A1295) or (EcHS_A0215) or (EcHS_A3124) or (EcHS_A2711) | -
RXN-17495 | D-myo-inositol (1,2,3,4,5)-pentakisphosphate + H2O => D-myo-inositol (2,3,4,5) tetrakisphosphate + phosphate | cytosol | - | EcHS_A1089 | -
RXN-17489 | D-myo-inositol (2,3,4,5) tetrakisphosphate + H2O => D-myo-inositol (2,4,5) trisphosphate + phosphate | cytosol | - | EcHS_A1089 | -
RXN-17490 | H2O + D-myo-inositol (2,4,5) trisphosphate => D-myo-inositol (2,5) bisphosphate + phosphate | cytosol | - | EcHS_A1089 | -
RXN-17493 | H2O + D-myo-inositol (2,5) bisphosphate => 1D-myo-inositol 2-monophosphate + phosphate | cytosol | - | EcHS_A1089 | -
RXN-17577 | ethyl acetate + H2O => ethanol + acetate + H+ | cytosol | - | EcHS_A3609 | -
RXN-17608 | 2-hydroxyisobutyramide + H2O => 2-hydroxy-2-methylpropanoate + ammonium | cytosol | - | (EcHS_A4430) or (EcHS_A0677) or (EcHS_A0247) or (EcHS_A3215) or (EcHS_A2963) or (EcHS_A3168) or (EcHS_A1032) | -
RXN-17752 | 3-oxo-5,6-didehydrosuberyl-CoA semialdehyde => 2-hydroxycyclohepta-1,4,6-triene-1-carboxyl-CoA + H2O | cytosol | - | - | -
RXN0-7103 | 2-hydroxycyclohepta-1,4,6-triene-1-carboxyl-CoA + H2O => 2-hydroxycyclohepta-1,4,6-triene-1-carboxylate + CoA + H+ | cytosol | - | EcHS_A1487 | -
alpha-galactosidase | melibionate + H2O => α-D-galactopyranose + D-gluconate | cytosol | - | EcHS_A4360 | -
alpha-galactosidase | p-nitrophenyl-α-D-galactopyranoside + H2O => 4-nitrophenol + H+ + Galactose | cytosol | - | (EcHS_A4360) or (EcHS_A1576) | -
leucyl/phenylalanyl-tRNA--protein transferase | an L-phenylalanyl-[tRNAPhe] + an N-terminal arginyl-[protein] => L-phenylalanyl-L-arginyl-[protein] + a tRNAPhe + H+ | cytosol | - | EcHS_A0989 | -
leucyl/phenylalanyl-tRNA--protein transferase | an L-phenylalanyl-[tRNAPhe] + an N-terminal L-lysyl-[protein] => L-phenylalanyl-L-lysyl-[protein] + a tRNAPhe + H+ | cytosol | - | EcHS_A0989 | -
imidazole glycerol phosphate synthase, glutamine amidotransferase | phosphoribulosylformimino-AICAR-phosphate + ammonium => D-erythro-1-(imidazol-4-yl)-glycerol 3-phosphate + 5-amino-1-(5-phospho-D-ribosyl)imidazole-4-carboxamide + H2O + H+ | cytosol | - | (EcHS_A2164) or (EcHS_A2162) | -
RXN-17944 | 2 2,6-dimethoxyphenol + dioxygen => 3,3',5,5'-tetramethoxydiphenoquinone + 2 H2O | cytosol | - | EcHS_A0126 | -
RXN-18031 | carbonic acid <=> hydrogencarbonate + H+ | cytosol | - | - | -
carbamate kinase | ammonium + ATP + hydrogencarbonate <=> carbamoyl phosphate + ADP + H2O + H+ | cytosol | - | (EcHS_A0595) or (EcHS_A0383) or (EcHS_A3034) | -
RXN-14552 | carbamoyl phosphate + ATP + H2O => diphosphate + (O-carbamoyl)adenylate + phosphate | cytosol | - | EcHS_A2848 | -
RXN-15915 | (O-carbamoyl)adenylate + a HypE hydrogenase maturation protein => a HypE hydrogenase maturation protein-S-carboxamide + AMP + H+ | cytosol | - | EcHS_A2848 | -
RXN-17943 | a HypE hydrogenase maturation protein-S-carboxamide + ATP => a HypE hydrogenase maturation protein-S-cyanate + ADP + phosphate + H+ | cytosol | - | EcHS_A2867 | -
RXN-17753 | carbamoyl phosphate => cyanate + phosphate + H+ | cytosol | - | - | -
cyanate hydratase | cyanate + hydrogencarbonate + 3 H+ => ammonium + 2 CO2 | cytosol | - | EcHS_A0405 | -
HypF carbamoyltransferase | carbamoyl phosphate + a [HypE hydrogenase maturation protein] C-terminal L-cysteine + ATP + H2O => a [HypE hydrogenase maturation protein] C-terminal S-carboxamidyl-L-cysteine + AMP + diphosphate + phosphate + H+ | cytosol | - | EcHS_A2848 | -
RXN-18032 | hydrogencarbonate <=> carbonate + H+ | cytosol | - | - | -
carbamate kinase | carbamate + H2O + H+ <=> hydrogencarbonate + ammonium | cytosol | - | (EcHS_A0595) or (EcHS_A3034) or (EcHS_A0383) | -
RXN-18093 | γ-glutamyl-p-nitroanilide + glycyl-glycine => 4-nitroaniline + γ-L-glutamyl-glycylglycine | cytosol | - | (EcHS_A3644) or (EcHS_A2120) | -
4-alpha-glucanotransferase | a long-linear α-D-glucan + α-D-glucopyranose <=> 2 a short 1,4-α-D-glucan | cytosol | - | EcHS_A3614 | -
dihydrofolate reductase | a folate + NADPH + H+ => a 7,8-dihydrofolate + NADP+ | cytosol | - | (EcHS_A0054) or (EcHS_A1681) | -
RXN-18392 | 2-dehydro-3-deoxy-D-octonate <=> 3-deoxy-α-D-manno-2-octulosonate | cytosol | - | - | -
formamidopyrimidine-DNA glycosylase | a 7,8-dihydro-8-oxoguanine in DNA + H2O => 7,8-dihydro-8-oxoguanine + a [DNA]-nucleotide-3'-phosphate + a 5'-phospho-[DNA] + 4-oxo-2-pentenal + 2 H+ | cytosol | - | EcHS_A3844 | -
riboflavin biosynthesis protein RibF | roseoflavin + ATP => roseoflavin 5'-phosphate + ADP + H+ | cytosol | - | EcHS_A0027 | -
riboflavin biosynthesis protein RibF | roseoflavin 5'-phosphate + ATP + H+ => roseoflavin adenine dinucleotide + diphosphate | cytosol | - | EcHS_A0027 | -
RXN-18719 | a peptide with an N-terminal L-lysine + H2O => L-lysine + a peptide | cytosol | - | EcHS_A2674 | -
tRNA(Ile)-lysidine synthase | L-lysine + a cytidine34 in tRNAIle2 + ATP => diphosphate + 2 H+ + a lysidine34 in tRNAIle2 + AMP | cytosol | - | EcHS_A0190 | -
RXN-18933 | benzo[a]pyrene-4,5-oxide + H2O => (4R,5R)-benzo[a]pyrene-trans-4,5-dihydrodiol | cytosol | - | EcHS_A4110 | -
RXN-18934 | styrene oxide + H2O => (1S)-1-phenylethane-1,2-diol | cytosol | - | EcHS_A4110 | -
RXN-18936 | AZD1979 + H2O => M1 | cytosol | - | EcHS_A4110 | -
exodeoxyribonuclease V | a Chi-site containing double stranded DNA with a blunt end + ATP + H2O + a RecA DNA recombination and repair protein => a double stranded DNA with a RecA protein loaded 3' overhang + ADP + phosphate + H+ | cytosol | - | (EcHS_A2966) or (EcHS_A2965) or (EcHS_A2968) | -
RXN-19129 | 2 hispidin + hydrogen peroxide => 3,14'-bihispidinyl + 2 H2O | cytosol | - | (EcHS_A4176) or (EcHS_A2612) | -
RXN-19312 | H2O + a 1-acyl-2-lyso-phosphatidylethanolamine => a carboxylate + H+ + sn-glycero-3-phosphoethanolamine | cytosol | - | EcHS_A4049 | -
RXN-19328 | {[4-({1-[5-(4-methoxyphenyl)-1,3,4-oxadiazole-2-carbonyl]azetidin-3-yl}oxy)phenyl]methyl}(methyl)[(3-methyloxetan-3-yl)methyl]amine + H2O => 2-[({[4-({1-[5-(4-methoxyphenyl)-1,3,4-oxadiazole-2-yl}oxy)phenyl]methyl}(methyl)amino)methyl]-2-methylpropane-1,3-diol | cytosol | - | EcHS_A4110 | -
dihydrofolate reductase | 7,8-dihydrofolate monoglutamate + NADPH + H+ => 5,6,7,8-tetrahydrofolate + NADP+ | cytosol | - | (EcHS_A0054) or (EcHS_A1681) | -
RXN-19336 | 2 ATP + 2 cob(II)alamin + a [reduced flavoprotein] + 2 H2O => 2 adenosylcobalamin + 2 diphosphate + 2 phosphate + an [oxidized flavoprotein] + 2 H+ | cytosol | - | EcHS_A2588 | -
RXN-19352 | 1-(4-methoxyphenyl)-N-methyl-N-[(3-methyloxetan-3-yl)methyl]methanamine + H2O => 2-{[(4-methoxybenzyl)(methyl)amino]methyl}-2-methylpropane-1,3-diol | cytosol | - | EcHS_A4110 | -
D-cysteine desulfhydrase | D-cysteine => hydrogen sulfide + 2-aminoprop-2-enoate | cytosol | - | EcHS_A2018 | -
RXN-19416 | cis-vaccenyl acetate + H2O => cis-vaccenyl alcohol + acetate + H+ | cytosol | - | (EcHS_A3609) or (EcHS_A0553) | -
RXN-19445 | 2,3-dihydroxybenzoate + a holo-[EntB aryl-carrier protein] + ATP => a 2,3-dihydroxybenzoyl-[EntB aryl-carrier protein] + AMP + diphosphate | cytosol | - | (EcHS_A0636) or (EcHS_A0645) or (EcHS_A0646) | -
RXN-19447 | 2,3-dihydroxybenzoate + ATP + an aryl-carrier protein => a 2,3-dihydroxybenzoyl-[aryl-carrier protein] + AMP + diphosphate | cytosol | - | EcHS_A0645 | -
RXN-19450 | 2,3-dihydroxybenzoate + a holo-[DhbB aryl-carrier protein] + ATP => a 2,3-dihydroxybenzoyl-[DhbB aryl-carrier protein] + AMP + diphosphate | cytosol | - | EcHS_A0645 | -
holo-(acyl-carrier-protein) synthase | an apo [peptidyl-carrier protein] + CoA => adenosine 3',5'-bisphosphate + a holo [peptidyl-carrier protein] + H+ | cytosol | - | (EcHS_A3674) or (EcHS_A2718) | -
trimethylamine-N-oxide reductase | trimethylamine N-oxide + 2 a reduced TorC protein + 3 H+ => trimethylamine + 2 an oxidized TorC protein + H2O | cytosol | - | (EcHS_A1967) or (EcHS_A1108) or (EcHS_A1107) or (EcHS_A1968) | -
trimethylamine-N-oxide reductase | trimethylamine N-oxide + 2 a reduced TorY protein + 3 H+ => trimethylamine + 2 an oxidized TorY protein + H2O | cytosol | - | (EcHS_A1967) or (EcHS_A1108) or (EcHS_A1107) or (EcHS_A1968) | -
RXN-19726 | a glycyl-[tRNAAla] + H2O => glycine + a tRNAAla + H+ | cytosol | - | EcHS_A4112 | -
RXN-19727 | a D-tyrosyl-[tRNATyr] + H2O => D-tyrosine + a tRNATyr + H+ | cytosol | - | EcHS_A4112 | -
RXN-19728 | a D-aspartyl-[tRNAasp] + H2O => D-aspartate + tRNAasp + H+ | cytosol | - | EcHS_A4112 | -
RXN-19729 | a D-tryptophanyl-[tRNATrp] + H2O => a tRNATrp + H+ + D-tryptophan | cytosol | - | EcHS_A4112 | -
beta-galactosidase, subunit alpha | p-nitrophenyl-β-D-galactoside + H2O => 4-nitrophenol + Galactose + H+ | cytosol | - | (EcHS_A3258) or (EcHS_A0408) or (EcHS_A3259) | -
pectinesterase | a pectin + H2O => H+ + a pectate + methanol | cytosol | - | EcHS_A0826 | -
catalase HPII | methanol + hydrogen peroxide => formaldehyde + 2 H2O | cytosol | - | (EcHS_A4176) or (EcHS_A1813) | -
ATP:sedoheptulose 7-phosphate | ATP + D-sedoheptulose => ADP + D-sedoheptulose 1-phosphate + H+ | cytosol | - | EcHS_A0462 | -
RXN-19932 | an [RNA] containing cytidine + H2O => an [RNA]-3'-cytidine-3'-phosphate + a 5'-hydroxy-ribonucleotide-3'-[RNA] + H+ | cytosol | - | EcHS_A0662 | -
RXN-19933 | an [RNA] containing uridine + H2O => an [RNA]-3'-uridine-3'-phosphate + a 5'-hydroxy-ribonucleotide-3'-[RNA] + H+ | cytosol | - | EcHS_A0662 | -
RXN-19934 | an [RNA] containing cytidine => an [RNA]-3'-cytidine-2',3'-cyclophosphate + a 5'-hydroxy-ribonucleotide-3'-[RNA] | cytosol | - | EcHS_A0662 | -
RXN-19935 | an [RNA]-3'-cytidine-2',3'-cyclophosphate + H2O => an [RNA]-3'-cytidine-3'-phosphate + H+ | cytosol | - | EcHS_A0662 | -
RXN-19936 | an [RNA] containing uridine => an [RNA]-3'-uridine-2',3'-cyclophosphate + a 5'-hydroxy-ribonucleotide-3'-[RNA] | cytosol | - | EcHS_A0662 | -
RXN-19937 | an [RNA]-3'-uridine-2',3'-cyclophosphate + H2O => an [RNA]-3'-uridine-3'-phosphate + H+ | cytosol | - | EcHS_A0662 | -
RXN-20160 | a [disulfide-bond carrier protein] with reduced L-cysteine residues [extracellular] + an [oxidized DsbB protein] [cytosol] => a [disulfide-bond carrier protein] carrying a disulfide bond [extracellular] + a [reduced DsbB protein] [cytosol] | several | - | EcHS_A1288 | -
sulfatase | 4-nitrocatecholsulfate + H2O => H+ + 4-nitrocatechol + sulfate | cytosol | - | (EcHS_A1583) or (EcHS_A3365) or (EcHS_A4020) or (EcHS_A2327) or (EcHS_A2414) or (EcHS_A3747) or (EcHS_A4189) or (EcHS_A4354) | -
RXN-20459 | S-adenosyl-L-methionine <=> (R)-S-adenosyl-L-methionine | cytosol | - | - | -
RXN-20483 | L-quinate + NAD+ => 3-dehydroquinate + NADH + H+ | cytosol | - | EcHS_A1773 | -
glycerophosphoryl diester phosphodiesterase | an sn-glycero-3-phospho-N-(acyl)ethanolamine + H2O => an N-acylethanolamine + sn-glycerol 3-phosphate + H+ | cytosol | - | (EcHS_A2379) or (EcHS_A3646) | -
RXN-20559 | an N-acylphosphatidylethanolamine + H2O => a fatty acid + H+ + an N-acyl-2-acyl-1-lysophosphatidylethanolamine | cytosol | - | EcHS_A4045 | -
3-dehydroquinate synthase | 3-deoxy-D-arabino-heptulosonate 7-phosphate => 3-deoxy-D-arabino-heptulopyranuronate 7-phosphate | cytosol | - | EcHS_A3585 | -
3-dehydroquinate synthase | 3-deoxy-D-arabino-heptulopyranuronate 7-phosphate => 3-dehydroquinate + phosphate | cytosol | - | EcHS_A3585 | -
RXN-20691 | a reduced + NAD+ => an oxidized + NADH + H+ | cytosol | - | (EcHS_A0658) or (EcHS_A0657) | -
tRNA 2-selenouridine synthase | a 5-carboxymethylaminomethyl-2-thiouridine34 in tRNA + geranyl diphosphate + selenophosphate + H2O => a 5-carboxymethylaminomethyl-2-selenouridine34 in tRNA + (2E)-3,7-dimethylocta-2,6-diene-1-thiol + diphosphate + phosphate | cytosol | - | EcHS_A0577 | -
multidrug ABC transporter, permease/ATP-binding protein | ATP [cytosol] + an oligomycin [cytosol] + H2O [cytosol] => ADP [cytosol] + phosphate [cytosol] + an oligomycin [extracellular] | several | - | (EcHS_A0526) or (EcHS_A0525) | -
beta-lactamase precursor | ampicillin + H2O => (4S)-2-[(S)-[(2R)-2-amino-2-phenylacetamido](carboxylato)methyl]-5,5-dimethyl-1,3-thiazolidine-4-carboxylate + H+ | cytosol | - | (EcHS_A0439) or (EcHS_A4394) or (EcHS_A2566) | -
RXN-20895 | L-leucine <=> D-leucine | cytosol | - | (EcHS_A3111) or (EcHS_A3576) | -
RXN-20913 | a 1-palmitoyl-2-acyl-phosphatidylserine + lipid A-core oligosaccharide (E. coli K-12 core type) => a hepta-acylated core oligosaccharide lipid A (E. coli K-12 type) + a 2-acyl-1-lyso-phosphatidylserine | cytosol | - | EcHS_A0674 | -
RXN-20914 | a 1-palmitoyl-2-acyl-phosphatidylethanolamine + lipid A-core oligosaccharide (E. coli K-12 core type) => a hepta-acylated core oligosaccharide lipid A (E. coli K-12 type) + a 2-acyl-1-lyso-phosphatidylethanolamine | cytosol | - | EcHS_A0674 | -
2-acyl-glycerophospho-ethanolamine acyltransferase/acyl-acyl-carrier protein synthetase | an acyl-[acyl-carrier protein] + a 2-acyl-1-lyso-phosphatidylethanolamine <=> a soluble [acyl-carrier protein] + an L-1-phosphatidylethanolamine | cytosol | - | EcHS_A2983 | -
acyl-[acyl-carrier-protein] synthetase  (n-C12:0) | laurate + a soluble [acyl-carrier protein] + ATP => a dodecanoyl-[acp] + AMP + diphosphate | cytosol | - | EcHS_A2983 | -
2-acyl-glycerophospho-ethanolamine acyltransferase/acyl-acyl-carrier protein synthetase | tetradecanoate + a soluble [acyl-carrier protein] + ATP => AMP + diphosphate + a myristoyl-[acp] | cytosol | - | EcHS_A2983 | -
RXN-16463 | 5-hexenoate + a soluble [acyl-carrier protein] + ATP => a 5-hexenoyl-[acp] + AMP + diphosphate | cytosol | - | EcHS_A2983 | -
acyl-[acyl-carrier-protein] synthetase  (n-C8:0) | octanoate + a soluble [acyl-carrier protein] + ATP => an octanoyl-[acp] + AMP + diphosphate | cytosol | - | EcHS_A2983 | -
RXN-14363 | an L-1-phosphatidylethanolamine + lipid A-core oligosaccharide (E. coli K-12 core type with D-GlcNAc) + H+ => a 1,2-diacyl-sn-glycerol + lipid A-core-phosphoethanolamine (hep I) | cytosol | - | EcHS_A3747 | -
phosphoglycerol transferase I | an osmoregulated periplasmic glucan + an L-1-phosphatidyl-sn-glycerol <=> a 1,2-diacyl-sn-glycerol + H+ + an osmoregulated periplasmic glucan with phosphoglycerol substituent | cytosol | - | EcHS_A4591 | -
PGLYCEROLTRANSII-RXN | an osmoregulated periplasmic glucan + an osmoregulated periplasmic glucan with phosphoglycerol substituent <=> an osmoregulated periplasmic glucan with phosphoglycerol substituent + an osmoregulated periplasmic glucan | cytosol | - | EcHS_A4591 | -
RXN-19630 | 2 an L-1-phosphatidylethanolamine + cellulose <=> 2 a 1,2-diacyl-sn-glycerol + phosphoethanolamine cellulose | cytosol | - | EcHS_A3733 | -
RXN-14379 | an L-1-phosphatidylethanolamine + lipid A-core oligosaccharide (E. coli K-12 core type with D-GlcNAc) + H+ => a 1,2-diacyl-sn-glycerol + lipid A-core-pyrophosphoethanolamine | cytosol | - | EcHS_A3747 | -
apolipoprotein N-acyltransferase | an (S-diacyl-sn-glyceryl)-L-cysteinyl-[apolipoprotein] + an L-1-phosphatidylethanolamine => an N-acyl-(S-diacyl-sn-glyceryl)-L-cysteinyl-[lipoprotein] + a 2-acyl-1-lyso-phosphatidylethanolamine + H+ | cytosol | - | EcHS_A0704 | -
RXN-19311 | H2O + a 2-acyl-1-lyso-phosphatidylethanolamine => a carboxylate + sn-glycero-3-phosphoethanolamine + H+ | cytosol | - | EcHS_A4049 | -
RXN0-6952 | an L-1-phosphatidylethanolamine + H2O => a 2-acyl-1-lyso-phosphatidylethanolamine + a fatty acid + H+ | cytosol | - | EcHS_A4045 | -
RXN-20915 | lipid A-core oligosaccharide (E. coli K-12 core type) + a 1-palmitoyl-2-acyl-phosphatidylglycerol => a hepta-acylated core oligosaccharide lipid A (E. coli K-12 type) + a 2-acyl-1-lyso-phosphatidylglycerol | cytosol | - | EcHS_A0674 | -
RXN-20916 | a 1-palmitoyl-2-acyl-sn-glycerol 3-phosphate + lipid A-core oligosaccharide (E. coli K-12 core type) => a hepta-acylated core oligosaccharide lipid A (E. coli K-12 type) + a 2-acyl-sn-glycerol 3-phosphate | cytosol | - | EcHS_A0674 | -
RXN-20918 | a 1-palmitoyl-2-acyl-sn-glycero-3-phosphocholine + α-D-Kdo-(2→4)-α-D-Kdo-(2→6)-lipid A (E. coli) => a 2-acyl-sn-glycero-3-phosphocholine + hepta-acylated Kdo2 lipid A (E. coli) | cytosol | - | EcHS_A0674 | -
2-lysophosphatidylcholine acylhydrolase | a 2-acyl-sn-glycero-3-phosphocholine + H2O => a carboxylate + sn-glycero-3-phosphocholine + H+ | cytosol | - | EcHS_A4049 | -
RXN-20919 | 1,2-dipalmitoyl-phosphatidylserine + lipid IVA (E. coli) => lipid IVB + 2-palmitoyl-sn-glycero-3-phosphoserine | cytosol | - | EcHS_A0674 | -
2,4-dienoyl-CoA reductase | NADPH + H+ + a (2E,4E)-2,4-dienoyl-CoA => a (2E)-2-enoyl-CoA + NADP+ | cytosol | - | EcHS_A3263 | -
2,4-dienoyl-CoA reductase | a (2E,4Z)-2,4-dienoyl-CoA + NADPH + H+ => a (2E)-2-enoyl-CoA + NADP+ | cytosol | - | EcHS_A3263 | -
RXN-21069 | H2O + a lyso-phospholipid => a carboxylate + H+ + a glycerophosphodiester | cytosol | - | EcHS_A4049 | -
RXN-21230 | a 6,7-dihydropteridine => a 7,8-dihydropteridine | cytosol | - | - | -
DNA-(apurinic or apyrimidinic site) lyase (Fpg type) | a pyrimidine base lesion in DNA + H2O => a 5'-phospho-[DNA] + a [DNA]-nucleotide-3'-phosphate + 4-oxo-2-pentenal + a modified nucleobase | cytosol | - | EcHS_A0762 | -
anaerobic ribonucleoside-triphosphate reductase | ATP + a reduced thioredoxin => dATP + an oxidized thioredoxin + H2O | cytosol | - | EcHS_A4492 | -
anaerobic ribonucleoside-triphosphate reductase | a reduced thioredoxin + GTP => dGTP + an oxidized thioredoxin + H2O | cytosol | - | EcHS_A4492 | -
formamidopyrimidine-DNA glycosylase | H2O + a purine base lesion in DNA => a [DNA]-nucleotide-3'-phosphate + a 5'-phospho-[DNA] + 4-oxo-2-pentenal + a modified nucleobase | cytosol | - | EcHS_A3844 | -
endonuclease V | a deoxyinosine in DNA + H2O => a 5'-phospho-[DNA] + a deoxyinosine-[DNA]-3'-hydroxyl + H+ | cytosol | - | EcHS_A4232 | -
beta-N-acetylhexosaminidase | N-acetyl-β-D-glucosaminyl-(1 → 4)-N-acetyl-β-D-muramate + H2O => N-acetyl-β-D-glucosamine + N-acetyl-D-muramate | cytosol | - | EcHS_A1230 | -
porphobilinogen deaminase | a holo-[hydroxymethylbilane synthase] + porphobilinogen => a holo [hydroxymethylbilane synthase] ES intermediate + ammonium | cytosol | - | EcHS_A4025 | -
porphobilinogen deaminase | a holo [hydroxymethylbilane synthase] ES intermediate + porphobilinogen => a [hydroxymethylbilane synthase] ES2 intermediate + ammonium | cytosol | - | EcHS_A4025 | -
lipopolysaccharide 1,3-galactosyltransferase | UDP-α-D-galactose + galactosyl-(1→6)-glucosyl-(1→3)-(heptosyl)3-Kdo2-lipid A-bisphosphate => UDP + H+ + galactosyl-(1→3)-[galactosyl-(1→6)]-glucosyl-(1→3)-(heptosyl)3-Kdo2-lipid A-bisphosphate | cytosol | - | EcHS_A3838 | -
RXN-22285 | hydrogen selenide <=> selenide + 2 H+ | cytosol | - | - | -
RXN-22287 | hydrosulfide <=> S2- + H+ | cytosol | - | - | -
multidrug ABC transporter, permease/ATP-binding protein | ATP [cytosol] + a penicillin [cytosol] + H2O [cytosol] => ADP [cytosol] + a penicillin [extracellular] + phosphate [cytosol] + H+ [cytosol] | several | - | (EcHS_A0526) or (EcHS_A0525) | -
multidrug resistance, ATP-binding protein mdlA | H2O [cytosol] + ATP [cytosol] + a macrolide antibiotic [cytosol] => ADP [cytosol] + phosphate [cytosol] + H+ [cytosol] + a macrolide antibiotic [extracellular] | several | - | (EcHS_A0526) or (EcHS_A0525) | -
RXN-22388 | dihydrogen phosphate <=> H+ + phosphate | cytosol | - | - | -
RXN-22389 | ATP [cytosol] + H2O [cytosol] + antimonous acid [cytosol] => ADP [cytosol] + phosphate [cytosol] + antimonous acid [extracellular] + H+ [cytosol] | several | - | EcHS_A1275 | -
RXN-22443 | FMNH2 + dioxygen => FMN-N5-peroxide + 2 H+ | cytosol | - | EcHS_A1127 | -
(6R)-6-(L-erythro-1,2-dihydroxypropyl)-5,6,7,8-tetrahydro-4a-hydroxypterin hydro-lyase [(6R)-6-(L-erythro-1,2-dihydroxypropyl)-7,8-dihydro-6H-pterin-forming] | 4a-hydroxy-L-erythro-5,6,7,8-tetrahydrobiopterin => (6R)-L-erythro-6,7-dihydrobiopterin + H2O | cytosol | - | EcHS_A0836 | -
hydroxyacylglutathione hydrolase | S-(2-hydroxyacyl)glutathione + H2O => a 2-hydroxy carboxylate + glutathione + H+ | cytosol | - | (EcHS_A0216) or (EcHS_A1034) | -
histidinol dehydrogenase | histidinol + H2O + 2 NAD+ => L-histidine + 2 NADH + 3 H+ | cytosol | - | EcHS_A2159 | -
heme d biosynthesis | heme b + hydrogen peroxide => heme d | cytosol | - | EcHS_A1813 | -
FAD reductase | FAD + NADH + 2 H+ => NAD+ + FADH2 | cytosol | - | EcHS_A4575 | -
ATP phosphohydrolase (quaternary-amine-importing) | a quaternary ammonium compound [extracellular] + H2O [cytosol] + ATP [cytosol] => a quaternary ammonium compound [cytosol] + phosphate [cytosol] + ADP [cytosol] + H+ [cytosol] | several | - | EcHS_A2813 | -
tartrate dehydrogenase/decarboxylase | meso-tartrate + NAD+ <=> H+ + 2-hydroxy-3-oxosuccinate + NADH | cytosol | - | EcHS_A1888 | -
tartrate dehydrogenase/decarboxylase | NAD+ + L-tartrate <=> H+ + NADH + 2-hydroxy-3-oxosuccinate | cytosol | - | EcHS_A1888 | -
MsrA | a protein-L-methionine-(S)-S-oxide + a reduced thioredoxin => a [protein]-L-methionine + an oxidized thioredoxin + H2O | cytosol | - | (EcHS_A1863) or (EcHS_A4473) | -
4-alpha-glucanotransferase | an α-limit dextrin <=> a α-limit dextrin with short branches | cytosol | - | EcHS_A3614 | -
RXN-9387 | (5R)-5-benzyl-hydantoin <=> (5S)-5-benzyl-hydantoin | cytosol | - | EcHS_A2987 | -
CAO (ambiguous) | a primary amine + H2O + dioxygen => an aldehyde + ammonium + hydrogen peroxide | cytosol | - | EcHS_A1473 | -
5'-monosubstituted-hydantoin racemase | a D-5-monosubstituted hydantoin <=> an L-5-monosubstituted hydantoin | cytosol | - | EcHS_A2987 | -
chaperonin GroS | an unfolded protein + ATP + H2O => a protein + phosphate + ADP + H+ | cytosol | - | (EcHS_A3597) or (EcHS_A4383) or (EcHS_A4384) or (EcHS_A2211) or (EcHS_A3962) | -
C-terminal processing peptidase | a protein + H2O => 2 a peptide + 2 H+ | cytosol | - | EcHS_A1921 | -
protease Do | H2O + a protein => 2 a peptide + 2 H+ | cytosol | - | EcHS_A0165 | -